CAG-269_sp944387495 (ParkinsonLab/Chicken_microbiome): sucrose degradation II (sucrose synthase)
Organism: an organism or community that the file does not name
9 reactions and 2 genes.

1. alpha-D-Glucose 1-phosphate 1,6-phosphomutase (rxn00704_c0), EC 5.4.2.2, 2.7.5.1
   Glucose-1-phosphate ⇌ D-glucose-6-phosphate  (cytosol)
   Genes: k141_226_7813_9384

2. D-glucose-6-phosphate aldose-ketose-isomerase (rxn00558_c0), EC 5.3.1.9
   D-glucose-6-phosphate ⇌ D-fructose-6-phosphate  (cytosol)
   Genes: k141_53_2144_876

3. beta-D-Glucose 6-phosphate ketol-isomerase (rxn02380_c0), EC 5.3.1.9
   beta-D-Glucose 6-phosphate ⇌ D-fructose-6-phosphate  (cytosol)
   Genes: k141_53_2144_876

4. alpha-D-Glucose 6-phosphate ketol-isomerase (rxn01977_c0), EC 5.3.1.9
   D-glucose-6-phosphate ⇌ beta-D-Glucose 6-phosphate  (cytosol)
   Genes: k141_53_2144_876

5. alpha-D-glucose 1,6-phosphomutase (rxn12204_c0), EC 5.4.2.2, 2.7.5.1
   Glucose-1-phosphate ⇌ beta-D-Glucose 6-phosphate  (cytosol)
   Genes: k141_226_7813_9384

6. D-Ribose 1,5-phosphomutase (rxn00778_c0), EC 5.4.2.2, 2.7.5.1
   Ribose 1-phosphate ⇌ ribose-5-phosphate  (cytosol)
   Genes: k141_226_7813_9384

7. alpha-D-Hexose 1-phosphate 1,6-phosphomutase (rxn02379_c0), EC 5.4.2.2, 2.7.5.1
   alpha-D-Hexose 1-phosphate ⇌ alpha-D-Hexose 6-phosphate  (cytosol)
   Genes: k141_226_7813_9384

8. D-Ribose 1,5-phosphomutase (rxn15115_c0), EC 5.4.2.2, 2.7.5.1
   Ribose 1-phosphate ⇌ alpha-D-Ribose 5-phosphate  (cytosol)
   Genes: k141_226_7813_9384

9. alpha-D-Glucose 6-phosphate ketol-isomerase (rxn15364_c0), EC 5.3.1.9
   6-O-phosphonato-alpha-D-glucopyranose ⇌ 6-O-phosphonato-beta-D-fructofuranose  (cytosol)
   Genes: k141_53_2144_876

Genes: k141_53_2144_876, k141_226_7813_9384